Clostridium_pasteurianum_BC1_SEED_model (Waschina/gapseqEval): Lysine degradation
Organism: Clostridium pasteurianum BC1
5 reactions and 4 genes.
The model file names no subsystems; reactions are grouped by the subsystem or pathway that their identifiers have in BiGG, VMH, KEGG or MetaCyc, so a group may be only a fragment of its pathway.

reaction | equation | compartment | EC | gene rule | PMID
6-Amino-2-oxohexanoate cyclation | 2-Oxo-6-aminocaproate → H2O + H+ + delta1-Piperideine-2-carboxylate | cytosol_0 | - | unknown gene | -
D-2,6-Diaminohexanoic acid 5,6-aminomutase | D-Lysine ⇌ 2,5-Diaminohexanoate | cytosol_0 | 5.4.3.4 | fig|86416.3.peg.4348 | -
N2 D 1 carboxylethyl L lysine NADP plus oxidoreductase L lysine forming | H2O + NADP + Lysopine ⇌ NADPH + Pyruvate + L-Lysine + H+ | cytosol_0 | 1.5.1.16 | fig|86416.3.peg.4614 | -
L lysine carboxy lyase cadaverine forming | L-Lysine + H+ → CO2 + Cadaverine | cytosol_0 | 4.1.1.18 | fig|86416.3.peg.3043 | -
L-Lysine 2,3-aminomutase | L-Lysine ⇌ L-beta-Lysine | cytosol_0 | 5.4.3.2 | fig|86416.3.peg.3773 | -